Lactobacillus taiwanensis strain 103n (Tjmoutinho/Lactobacillus): Thiamine metabolism
Organism: Lactobacillus taiwanensis
6 reactions and 5 genes.
The model file names no subsystems; reactions are grouped by the subsystem or pathway that their identifiers have in BiGG, VMH, KEGG or MetaCyc, so a group may be only a fragment of its pathway.

reaction | equation | compartment | EC | gene rule | PMID
ATP:thiamine diphosphotransferase | ATP + Thiamin <=> AMP + TPP + H+ | cytosol | 2.7.6.2 | 508451_._24_._peg_._330 | -
ATP:thiamin-phosphate phosphotransferase | ATP + H+ + Thiamine phosphate <=> ADP + TPP | cytosol | 2.7.4.16 | 508451_._24_._peg_._522 | -
Thiamin hydrolase | H2O + Thiamin => H+ + Toxopyrimidine + 4-Methyl-5--2-hydroxyethyl-thiazole | cytosol | 3.5.99.2 | 508451_._24_._peg_._817 | -
ATP:4-amino-5-hydroxymethyl-2-methylpyrimidine 5-phosphotransferase | ATP + Toxopyrimidine <=> ADP + H+ + 4-Amino-5-phosphomethyl-2-methylpyrimidine | cytosol | 2.7.1.49 | 508451_._24_._peg_._1573 | -
ATP:4-amino-2-methyl-5-phosphomethylpyrimidine phosphotransferase | ATP + H+ + 4-Amino-5-phosphomethyl-2-methylpyrimidine <=> ADP + 4-Amino-2-methyl-5-diphosphomethylpyrimidine | cytosol | 2.7.4.7 | 508451_._24_._peg_._1573 | -
1-Deoxy-D-xylulose-5-phosphate pyruvate-lyase (carboxylating) | Pyruvate + H+ + Glyceraldehyde3-phosphate => CO2 + 1-deoxy-D-xylulose5-phosphate | cytosol | 2.2.1.7 | 508451_._24_._peg_._1819 | -

Genes: 508451_._24_._peg_._1573, 508451_._24_._peg_._330, 508451_._24_._peg_._817, 508451_._24_._peg_._1819, 508451_._24_._peg_._522